STARCH AND SUCROSE METABOLISM in an organism or community that the file does not name
Subsystem of model (LewisLabUCSD/iCHO3K), a genome-scale metabolic model of an organism or community that the file does not name. It holds 8 reactions and 12 genes.

1. UDPglucose pyrophosphohydrolase, EC 3.6.1.45, 3.6.1.8, 3.6.1.9
   H2O + UDPglucose => 2 H+ + UMP(2-) + D-Glucose 1-phosphate  (cytosol)
   Genes: (100750518) or (100751104) or (100755955)

2. UDPglucose 6-dehydrogenase, EC 1.1.1.22
   2 NAD(1-) + H2O + UDPglucose => 3 H+ + 2 NADH(2-) + UDP-alpha-D-glucuronate(3-)  (cytosol)
   Genes: 100767827

3. glycogen debranching enzyme
   H2O + phosphorylase-limit dextrin (glycogenin-1,6{4[1,4-Glc], 4[1,4-Glc]}) => D-glucose + glycogen, structure 3 (glycogenin-7[1,4-Glc])  (cytosol)
   Genes: 100772306

4. glycogen phosphorylase (amyls -> glc-D)
   7 phosphate + glycogen, structure 3 (glycogenin-7[1,4-Glc]) => 7 D-Glucose 1-phosphate + Tyr-194 of apo-glycogenin protein (primer for glycogen synthesis)  (cytosol)
   Genes: (100753288) or (100769186) or (100757350)

5. glycogenin self-glucosylation
   8 UDPglucose + Tyr-194 of apo-glycogenin protein (primer for glycogen synthesis) => 8 H+ + 8 UDP + primed glycogenin (glycogenin-8[1,4-Glc])  (cytosol)
   Genes: (100751671 and 100770628) or (100751671 and 100769788)

6. glycogen synthase (ggn -> glygn1)
   3 UDPglucose + primed glycogenin (glycogenin-8[1,4-Glc]) => 3 H+ + 3 UDP + glycogen, structure 1 (glycogenin-11[1,4-Glc])  (cytosol)
   Genes: (100751671 and 100770628) or (100751671 and 100769788)

7. 1,4-alpha-glucan branching enzyme (glygn1 -> glygn2)
   glycogen, structure 1 (glycogenin-11[1,4-Glc]) => glycogen, structure 2 (glycogenin-1,6-{7[1,4-Glc], 4[1,4-Glc]})  (cytosol)
   Genes: 100772279

8. glycogen phosphorylase (glygn2 -> dxtrn)
   3 phosphate + glycogen, structure 2 (glycogenin-1,6-{7[1,4-Glc], 4[1,4-Glc]}) => 3 D-Glucose 1-phosphate + phosphorylase-limit dextrin (glycogenin-1,6{4[1,4-Glc], 4[1,4-Glc]})  (cytosol)
   Genes: (100753288) or (100769186) or (100757350)